One subsystem of EMBL GEMs Flavonifractor plautii YL31, a genome-scale metabolic model of Flavonifractor plautii YL31: 23 reactions and 22 genes.
The model file names no subsystems; reactions are grouped by the subsystem or pathway that their identifiers have in BiGG, VMH, KEGG or MetaCyc, so a group may be only a fragment of its pathway.

1. Adenylosuccinate synthase, EC 6.3.4.4
   L-Aspartate + GTP + IMP => N6-(1,2-Dicarboxyethyl)-AMP + GDP + 2 H+ + Phosphate  (cytosol)
   Genes: WP_065534383.1

2. Adenylsuccinate lyase, EC 4.3.2.2
   N6-(1,2-Dicarboxyethyl)-AMP <=> AMP + Fumarate  (cytosol)
   Genes: WP_021632394.1

3. Adenylosuccinate lyase, EC 4.3.2.2
   (S)-2-[5-Amino-1-(5-phospho-D-ribosyl)imidazole-4-carboxamido]succinate <=> 5-Amino-1-(5-Phospho-D-ribosyl)imidazole-4-carboxamide + Fumarate  (cytosol)
   Genes: WP_021632394.1

4. Phosphoribosylaminoimidazolecarboxamide formyltransferase, EC 2.1.2.3
   10-Formyltetrahydrofolate + 5-Amino-1-(5-Phospho-D-ribosyl)imidazole-4-carboxamide <=> 5-Formamido-1-(5-phospho-D-ribosyl)imidazole-4-carboxamide + 5,6,7,8-Tetrahydrofolate  (cytosol)
   Genes: WP_065534628.1

5. IMP cyclohydrolase, EC 3.5.4.10
   H2O + IMP <=> 5-Formamido-1-(5-phospho-D-ribosyl)imidazole-4-carboxamide  (cytosol)
   Genes: WP_065534628.1

6. Phosphoribosylglycinamide formyltransferase, EC 2.1.2.2
   10-Formyltetrahydrofolate + N1-(5-Phospho-D-ribosyl)glycinamide <=> N2-Formyl-N1-(5-phospho-D-ribosyl)glycinamide + H+ + 5,6,7,8-Tetrahydrofolate  (cytosol)
   Genes: WP_044940427.1

7. Phosphoribosylformylglycinamidine synthase, EC 6.3.5.3
   ATP + N2-Formyl-N1-(5-phospho-D-ribosyl)glycinamide + L-Glutamine + H2O => ADP + 2-(Formamido)-N1-(5-phospho-D-ribosyl)acetamidine + L-Glutamate + H+ + Phosphate  (cytosol)
   Genes: WP_065535619.1

8. Phosphoribosylaminoimidazole synthase, EC 6.3.3.1
   ATP + 2-(Formamido)-N1-(5-phospho-D-ribosyl)acetamidine => ADP + 5-amino-1-(5-phospho-D-ribosyl)imidazole + 2 H+ + Phosphate  (cytosol)
   Genes: WP_065534630.1

9. Phosphoribosylaminoimidazole carboxylase, EC 6.3.4.18
   5-amino-1-(5-phospho-D-ribosyl)imidazole + ATP + Bicarbonate => 5-phosphoribosyl-5-carboxyaminoimidazole + ADP + H+ + Phosphate  (cytosol)
   Genes: WP_065535156.1

10. Phosphoribosylaminoimidazole carboxylase (mutase rxn), EC 5.4.99.18
   5-amino-1-(5-phospho-D-ribosyl)imidazole-4-carboxylate <=> 5-phosphoribosyl-5-carboxyaminoimidazole  (cytosol)
   Genes: purE [WP_007489302_1] or WP_065535156.1

11. Aspartate carbamoyltransferase, EC 2.1.3.2
   L-Aspartate + Carbamoyl phosphate => N-Carbamoyl-L-aspartate + H+ + Phosphate  (cytosol)

12. Dihydroorotase, EC 3.5.2.3
   (S)-Dihydroorotate + H2O <=> N-Carbamoyl-L-aspartate + H+  (cytosol)
   Genes: WP_065534809.1

13. CTP synthase (glutamine), EC 6.3.4.2
   ATP + L-Glutamine + H2O + UTP => ADP + CTP + L-Glutamate + 2 H+ + Phosphate  (cytosol)
   Genes: WP_065534895.1

14. Dihydroorotic acid (menaquinone-8)
   (S)-Dihydroorotate + Menaquinone 8 => Menaquinol 8 + Orotate  (cytosol)
   Genes: WP_054338570.1 and WP_065534808.1

15. Orotate phosphoribosyltransferase, EC 2.4.2.10
   Orotidine 5'-phosphate + Diphosphate <=> Orotate + 5-Phospho-alpha-D-ribose 1-diphosphate  (cytosol)
   Genes: WP_065534302.1

16. Glutamine phosphoribosyldiphosphate amidotransferase, EC 2.4.2.14
   L-Glutamine + H2O + 5-Phospho-alpha-D-ribose 1-diphosphate => L-Glutamate + Diphosphate + 5-Phospho-beta-D-ribosylamine  (cytosol)
   Genes: WP_065534631.1 or WP_080567993.1

17. Phosphoribosylglycinamide synthase, EC 6.3.4.13
   ATP + Glycine + 5-Phospho-beta-D-ribosylamine <=> ADP + N1-(5-Phospho-D-ribosyl)glycinamide + H+ + Phosphate  (cytosol)
   Genes: WP_065534626.1

18. Dihydoorotic acid dehydrogenase  irreversible, EC 1.3.99.11
   (S)-Dihydroorotate + O2 => Hydrogen peroxide + Orotate  (cytosol)
   Genes: WP_054338570.1 and WP_065534808.1

19. IMP dehydrogenase, EC 1.1.1.205
   H2O + IMP + NAD+ => H+ + NADH + Xanthosine 5'-phosphate  (cytosol)
   Genes: guaB [WP_007489348_1] or WP_009257909.1

20. GMP synthase, EC 6.3.5.2
   ATP + L-Glutamine + H2O + Xanthosine 5'-phosphate => AMP + L-Glutamate + GMP + 2 H+ + Diphosphate  (cytosol)
   Genes: WP_065534496.1

21. Guanylate kinase  GMPdATP, EC 2.7.4.8
   DATP + GMP <=> DADP + GDP  (cytosol)
   Genes: gmk [WP_007489024_1]

22. Orotidine-5'-phosphate decarboxylase, EC 4.1.1.23
   H+ + Orotidine 5'-phosphate => CO2 + UMP  (cytosol)
   Genes: WP_054338569.1

23. Phosphoribosylaminoimidazolesuccinocarboxamide synthase, EC 6.3.2.6
   5-amino-1-(5-phospho-D-ribosyl)imidazole-4-carboxylate + L-Aspartate + ATP => (S)-2-[5-Amino-1-(5-phospho-D-ribosyl)imidazole-4-carboxamido]succinate + ADP + H+ + Phosphate  (cytosol)
   Genes: WP_009256995.1

Subsystem: Purine and Pyrimidine Biosynthesis